One subsystem of SRR9222088.asm1 (Gibbons-Lab/2021_microbiome_course_data), a genome-scale metabolic model of an organism or community that the file does not name: 5 reactions and 5 genes.
The model file names no subsystems; reactions are grouped by the subsystem or pathway that their identifiers have in BiGG, VMH, KEGG or MetaCyc, so a group may be only a fragment of its pathway.

reaction | equation | compartment | EC | gene rule | PMID
Hydroxyacylglutathione hydrolase | H2O + (R)-S-Lactoylglutathione -> Reduced glutathione + H+ + D-Lactate | cytosol | 3.1.2.6 | k141_156_43 | -
Methylglyoxal synthase | Dihydroxyacetone phosphate -> Methylglyoxal + Phosphate | cytosol | 4.2.3.3 | none (spontaneous) | -
Aldose reductase (methylglyoxal) | H+ + Methylglyoxal + Nicotinamide adenine dinucleotide phosphate - reduced -> Acetol cytosol + Nicotinamide adenine dinucleotide phosphate | cytosol | 1.1.1.- | k141_190_49 or k141_190_50 or k141_258_130 or k141_291_8 | -
D-Lactaldehyde:NAD+ 1-oxidoreductase | H+ + Methylglyoxal + Nicotinamide adenine dinucleotide - reduced -> D-Lactaldehyde + Nicotinamide adenine dinucleotide | cytosol | 1.1.1.78, 1.1.1.79 | k141_190_50 | -
Lacaldehyde reductase (R-propane-1,2-diol forming) | H+ + D-Lactaldehyde + Nicotinamide adenine dinucleotide - reduced <-> (R)-Propane-1,2-diol + Nicotinamide adenine dinucleotide | cytosol | 1.1.1.77 | k141_190_50 | -

Subsystem: Methylglyoxal Metabolism